Alanine and Aspartate Metabolism in Porphyromonas gingivicanis JCM 15907
Subsystem of EMBL GEMs Porphyromonas gingivicanis JCM 15907, a genome-scale metabolic model of Porphyromonas gingivicanis JCM 15907. It holds 3 reactions and 1 gene.
The model file names no subsystems; reactions are grouped by the subsystem or pathway that their identifiers have in BiGG, VMH, KEGG or MetaCyc, so a group may be only a fragment of its pathway.

reaction | equation | compartment | EC | gene rule | PMID
ALAR: Alanine racemase | L-Alanine <=> D-Alanine | cytosol | 5.1.1.1 | - | -
ASNN: L-asparaginase | L-Asparagine + H2O => L-Aspartate + Ammonium | cytosol | 3.5.1.38 | WP_025843305.1 | -
ASNNpp: L-asparaginase | L-Asparagine + H2O => L-Aspartate + Ammonium | periplasm | 3.5.1.38 | WP_025843305.1 | -